Reactions with no subsystem in Porphyromonas gingivalis
Subsystem of 837.83 (emmamglass/reconstructor), a genome-scale metabolic model of Porphyromonas gingivalis. It holds 126 reactions and 114 genes.
Gene identifiers with a prefix, such as pgi:PG_0347, appear to be sequence matches in KEGG and can belong to other species.

reaction | equation | compartment | EC | gene rule | PMID
dTDPglucose 4-epimerase | dTDPglucose <-> dTDP-galactose | cytosol | 5.1.3.2 | pgi:PG_0347 or dtr:RSDT_0942 or pgi:PG_1954 or tcb:TCARB_0883 | -
Pled | 2 GTP <-> cdiGMP + 2 PPi + 2 H+ | cytosol | 2.7.7.65 | msj:MSSAC_2753 or tjr:TherJR_1765 or des:DSOUD_1479 or arb:A9P82_06070 or drm:Dred_1554 | -
N-Acetylmuramoyl-Ala amidohydrolase | N-Acetylmuramoyl-Ala + H2O <-> N-Acetyl-D-muramoate + L-Alanine | cytosol | 3.5.1.28 | eho:A9798_14935 or asm:MOUSESFB_0218 or cno:NT01CX_2157 or asb:RATSFB_0177 or bcoa:BF29_895 or roc:HF520_02550 or pgi:PG_1048 or btf:YBT020_26085 or sde:Sde_2670 or pgt:PGTDC60_0316 or afla:FHG64_01435 | -
Protein biosynthesis | 0.5 L-Alanine + 0.25 L-Arginine + 0.5 L-Asparagine + 0.5 L-Aspartate + 0.05 L-Cysteine + 0.25 L-Glutamine + 0.5 L-Glutamate + 0.5 Glycine + 0.05 L-Histidine + 0.5 L-Isoleucine + 0.5 L-Leucine + 0.5 L-Lysine + 0.25 L-Methionine + 0.5 L-Phenylalanine + 0.25 L-Proline + 0.5 L-Serine + 0.5 L-Threonine + 0.05 L-Tryptophan + 0.25 L-Tyrosine + 0.5 L-Valine + H2O + 20 ATP -> Protein biosynthesis + 20 ADP + 20 Phosphate | cytosol | - | - | -
Biomass Reaction | 0.4 Protein biosynthesis + 0.15 RNA transcription + 0.05 DNA replication + 0.05 Lipid + 0.2 Cofactor Pool + 20 H2O + 20 ATP -> Biomass + 20 ADP + 20 Phosphate | cytosol | - | - | -
aminopeptidase (met-ala) | L-met-L-ala + H2O <-> L-Alanine + L-Methionine | cytosol | - | - | -
Protein synthesis (B. subtilis) | 0.4928 L-Glutamate + 0.7723 Glycine + 0.5051 L-Alanine + 0.6114 L-Lysine + 0.2801 L-Aspartate + 0.3653 L-Arginine + 0.4928 L-Glutamine + 0.4091 L-Serine + 0.2145 L-Methionine + 0.1028 L-Tryptophan + 0.3329 L-Phenylalanine + 0.2097 L-Tyrosine + 0.1073 L-Cysteine + 0.6555 L-Leucine + 0.1546 L-Histidine + 0.3041 L-Proline + 0.2801 L-Asparagine + 0.5807 L-Valine + 0.3526 L-Threonine + 0.5107 L-Isoleucine <-> Protein | cytosol | - | - | -
rxn05787 | Protein <-> L-Glutamyl-tRNA-Glu | cytosol | - | - | -
L Glutamate Trna Glu Ligase Amp Forming | 33 ATP + 26 L-Glutamate + 12 tRNA-Glu <-> 22 PPi + 43 AMP + 39 H+ + 6 L-Glutamyl-tRNA-Glu | cytosol | - | - | -
Glutamyl-tRNA synthetase, mitochondrial | ATP + L-Glutamate <-> PPi + AMP + L-Glutamyl-tRNA-Glu | cytosol | - | - | -
rxn45461_c | ATP + L-Alanine + ACP <-> PPi + AMP | cytosol | - | - | -
Octanoyl [Acp] Sulfur Sulfurtransferase | 2 S + Octanoyl-ACP + S-Adenosyl-L-methionine <-> Lipoyl-ACP + L-Methionine + H+ + 5'-Deoxyadenosine | cytosol | - | pgi:PG_0504 | -
Protein N6 Octanoyl Lysine Sulfur Sulfurtransferase | Protein N6-(octanoyl)lysine + S-Adenosyl-L-methionine + 2 S <-> Protein N6-(lipoyl)lysine + L-Methionine + H+ + 5'-Deoxyadenosine | cytosol | - | pgi:PG_0504 | -
ATP:adenylylsulfate 3'-phosphotransferase | Adenylylselenate + ATP <-> 3'-Phosphoadenylylselenate + ADP + H+ | cytosol | 2.7.1.25 | asz:ASN_3690 or nde:NIDE0411 or bju:BJ6T_83700 or noa:BKM31_10935 or cad:Curi_c25190 | -
2-oxoglutarate synthase | Succinyl-CoA + CO2 + H+ + Reducedferredoxin <-> CoA + 2-Oxoglutarate + Oxidizedferredoxin | cytosol | 1.2.7.3 | pgt:PGTDC60_1550 or pgt:PGTDC60_0081 or pbf:CFX0092_A0464 or pgi:PG_1809 or pgn:PGN_1753 or pgi:PG_1813 or pgi:PG_0429 | -
(Deoxyribonucleotide)n:5'-phospho-(deoxyribonucleotide)m ligase (AMP-forming) | DNA 5'-phosphate + ATP <-> DNA + PPi + AMP | cytosol | 6.5.1.1 | ppsy:AOC04_12150 | -
(Deoxyribonucleotide)n:5'-phospho-(deoxyribonucleotide)m ligase (AMP-forming, NMN-forming) | NAD + DNA 5'-phosphate <-> AMP + Nicotinamide ribonucleotide + DNA | cytosol | 6.5.1.2 | pgi:PG_1253 or rum:CK1_05510 | -
L-1-Pyrroline-3-hydroxy-5-carboxylate:NAD+ oxidoreductase | 3-Hydroxy-L-1-pyrroline-5-carboxylate + 2 H2O + NAD -> (2S,4R)-2-amino-4-hydroxypentanedioate + NADH + ADP | cytosol | 1.5.1.12 | pgi:PG_1269 | -
L-1-Pyrroline-3-hydroxy-5-carboxylate:NADP+ oxidoreductase | 2 H2O + NADP + 3-Hydroxy-L-1-pyrroline-5-carboxylate -> NADPH + ADP + (2S,4R)-2-amino-4-hydroxypentanedioate | cytosol | 1.5.1.12 | pgi:PG_1269 | -
[enzyme]-S-sulfanylcysteine:tRNA-uridine sulfurtransferase(ATP-hydrolysing) | tRNA uridine + C15812 + ATP <-> C15811 + tRNA containing s2U + PPi + AMP | cytosol | 2.8.1.4 | pgi:PG_0268 | -
tRNA uridine 5-carboxymethylaminomethyl modification | 5-Formyltetrahydrofolate + AH2 + tRNA containing s2U + Glycine <-> A + tRNA containing cnm5s2U + H2O + Tetrahydrofolate | cytosol | - | dov:DSCO28_45740 or pgi:PG_1992 or cbs:COXBURSA331_A2124 or pgi:PG_0876 or cli:Clim_2373 or phy:AJ81_04495 or bpt:Bpet5001 or ssdc:SSDC_01555 | -
Butanoyl Coa Acceptor 2 3 Oxidoreductase | Butyryl-CoA + A <-> Crotonyl-CoA + AH2 | cytosol | 1.3.8.1 | pgi:PG_1076 or ctc:CTC_01387 or fnu:FN1424 | -
tRNA containing 5-carboxymethylaminomethyl-2-thiouridine:oxygenoxidoreductase | tRNA containing cnm5s2U + H2O + O2 <-> Glyoxalate + tRNA containing 5-aminomethyl-2-thiouridine + H2O2 | cytosol | 1.5.3.- | lhk:LHK_00957 | -
S-adenosyl-L-methionine:tRNA 5-methylaminomethyl-2-thiouridinemethyltransferase | tRNA containing 5-aminomethyl-2-thiouridine + S-Adenosyl-L-methionine <-> tRNA containing 5-methylaminomethyl-2-thiouridylate + S-Adenosyl-homocysteine + H+ | cytosol | 2.1.1.61 | lhk:LHK_00957 | -
S-adenosyl-L-methionine:rRNA (guanine-N2-)-methyltransferase | rRNA + S-Adenosyl-L-methionine <-> rRNA containing N2-methylguanine + S-Adenosyl-homocysteine | cytosol | 2.1.1.171, 2.1.1.172, 2.1.1.173 | bdc:DOE51_04470 or dfc:DFI_08165 or dsf:UWK_00711 or pfm:Pyrfu_1690 or lfb:C1X05_01270 or pgi:PG_1300 | -
S-Adenosyl-L-methionine:tRNA (guanine-N1-)-methyltransferase | tRNA guanine + S-Adenosyl-L-methionine <-> tRNA containing N1-methylguanine + S-Adenosyl-homocysteine + H+ | cytosol | - | htu:Htur_2749 or pgi:PG_2035 | -
Glycine/Sarcosine/Dimethylglycine N-Methyltransferase | 3 S-Adenosyl-L-methionine + Glycine <-> 3 S-Adenosyl-homocysteine + 3 H+ + BET | cytosol | 2.1.1.162 | - | -
R06200 | 2 Cellulose + H2O <-> CELB | cytosol | 3.2.1.4, 3.2.1.91 | aqa:D1815_18535 or cse:Cseg_2049 or aqa:D1815_18870 or aqd:D1816_13125 or gaa:HX109_09855 | -
L-lysine:[tRNA(Ile2)]-cytidine34 ligase (AMP-forming) | [tRNA(Ile2)]-cytidine34 + ATP + L-Lysine <-> [tRNA(Ile2)]-lysidine34 + H2O + PPi + AMP | cytosol | 6.3.4.19 | pgi:PG_2046 | -
tRNA-guanine:queuine tRNA-ribosyltransferase | Base Q + tRNA guanine <-> tRNA queuine + Guanine | cytosol | 2.4.2.29 | psf:PSE_3210 or pgi:PG_0500 | -
L-serine:tRNASec ligase (AMP-forming) | L-Serine + tRNA(Sec) + ATP <-> L-Seryl-tRNA(Sec) + 2 ADP + PPi + AMP | cytosol | 6.1.1.11 | pgi:PG_0316 | -
Dihydrolipoamide Dehydrogenase | Dihydrolipoamide + NAD <-> Lipoamide + NADH + H+ | cytosol | 1.8.1.4 | pgi:PG_0802 | -
3-Methyl-2-Oxobutanoate:Lipoamide Oxidoreductase(Decarboxylating And Acceptor-2-Methylpropanoylating) | H+ + 3-Methyl-2-oxobutanoate + Lipoamide -> S-(2-Methylpropionyl)-dihydrolipoamide + CO2 | cytosol | 1.2.4.4 | sta:STHERM_c19760 | -
2-oxoisovalerate dehydrogenase, putative / 3-methyl-2-oxobutanoate dehydrogenase, putative / branched-chain alpha-keto acid dehydrogenase E1 alpha subunit, putative | 2-Oxo-3-methylvalerate + H+ + Lipoamide <-> S-(2-Methylbutanoyl)-dihydrolipoamide + CO2 | cytosol | 1.2.4.4 | sta:STHERM_c19760 | -
4-Methyl-2-Oxopentanoate:[Dihydrolipoyllysine-Residue (2-Methylpropanoyl)Transferase] Lipoyllysine 2-Oxidoreductase (Decarboxylating, Acceptor-2-Methylpropanoylating) | 4MOP + Lipoamide <-> S-(3-Methylbutanoyl)-dihydrolipoamide-E + CO2 | cytosol | 1.2.4.4 | sta:STHERM_c19760 | -
R05617_c | 14 Farnesylfarnesylgeraniol + 37 1-4-Dihydroxy-2-naphthoate <-> 27 CO2 + 14 PPi + 135 H+ + 47 2dmmq7 | cytosol | - | pgi:PG_2187 | -
Nicotinate Nucleotide Pyrophosphate Phosphoribosyltransferase Carboxylating | 3 Quinolinate + H+ + 5 PRPP -> 13 CO + 6 PPi + 3 Nicotinate ribonucleotide | cytosol | - | pgn:PGN_0534 | -
Hydrogen Sulfide Nadp Oxidoreductase | H2S + 3 H2O + NADP <-> Sulfite + NADPH + 5 H+ | cytosol | - | sse:Ssed_3767 or gbr:Gbro_1906 | -
O3-Acetyl-L-serine acetate-lyase (adding hydrogen sulfide) | H2S2O3 + O-Acetyl-L-serine + trdrd <-> Acetate + H+ + Sulfite + L-Cysteine + trdox | cytosol | 2.5.1.47, 2.5.1.49 | pfla:Pflav_073950 | -
biotin synthase (ala-L producing) | L-Cysteine + Dethiobiotin -> L-Alanine + 2 H+ + BIOT | cytosol | - | - | -
Cofactor Pool | 0.005 Na+ + 0.005 BIOT + 0.005 PAN + 0.005 Pyridoxol + 0.005 Folate + 0.005 Nicotinamide + 0.005 ABEE + 0.005 Riboflavin + 0.005 Thiamin + 0.005 Co2+ + 0.005 Mn2+ + 0.005 Mg + 0.005 Ca2+ + 0.005 Fe2+ + 0.005 K+ + 0.005 Cl- + 0.005 Acetyl-CoA + 0.0005 CoA + 0.0005 FAD + 0.005 NAD + 0.005 NADH + 0.005 NADP + 0.005 NADPH + 0.005 ATP + 0.005 ADP + 0.5 Phosphate + 0.005 PPi + 0.005 GTP + 0.005 GDP -> Cofactor Pool | cytosol | - | - | -
biotin-synthase--ala-L-producing | 2 S-Adenosyl-L-methionine + L-Cysteine + Dethiobiotin -> L-Alanine + 2 L-Methionine + BIOT + 2 Deoxyadenosine | cytosol | - | - | -
UDP-glucose:ditrans,octacis-undecaprenyl-phosphate glucose phosphotransferase | (2Z,6Z,10Z,14Z,18Z,22Z,26Z,30Z,34E,38E)-3,7,11,15,19,23,27,31,35,39,43-undecamethyltetratetraconta-2,6,10,14,18,22,26,30,34,38,42-undecaen-1-yl phosphate + UDP-glucose <-> alpha-D-Glucopyranosyl-diphospho-ditrans,octacis-undecaprenol + UMP | cytosol | 2.7.8.31 | psuw:WQ53_08570 or pbor:BSF38_00473 | -
TECA4S | H2O + 30 UDP-glucose + 30 UDP-N-acetyl-D-galactosamine <-> tcam + 30 UDP + 30 H+ + 30 UMP | cytosol | - | - | -
Minor Teichoic Acid Synthesis (N=30) | 30 H2O + 30 UDP-glucose + 30 UDP-N-acetyl-D-galactosamine <-> tcam + 30 UDP + 60 H+ + 30 UMP | cytosol | - | - | -
4-(phosphonooxy)threonine:NAD oxidoreductase | NAD + 4-(Phosphonooxy)-threonine -> NADH + CO2 + 3-Amino-2-oxopropyl phosphate | cytosol | 1.1.1.262 | rhj:HZY79_12550 or pgi:PG_2067 | -
Monocarboxylic acid amide amidohydrolase | Monocarboxylic acid amide + H2O <-> NH3 + Carboxylic acid | cytosol | 3.5.1.4 | vei:Veis_0353 or lagg:B0E33_10030 | -
Fadh2:Nad+ Oxidoreductase | NADH + FAD + H+ <-> NAD + FADH2 | cytosol | 1.5.1.37 | psil:PMA3_18105 | -
Reduced-Riboflavin:Nad+ Oxidoreductase | Riboflavin + NADH + 2 H+ <-> Reduced riboflavin + NAD | cytosol | 1.5.1.30, 1.5.1.41 | psil:PMA3_18105 | -
Udp-N-Acetyl-D-Galactosamine:D-Glucuronyl-N-Acetyl-1,3-Beta-D-Galactosaminylproteoglycan Beta-1,4-N-Acetylgalactosaminyltransferase | D-Glucuronyl-N-acetyl-1,3-beta-D-galactosaminylproteoglycan + UDP-N-acetyl-D-galactosamine <-> N-Acetyl-beta-D-galactosaminyl-1,4-beta-D-glucuronyl-N-acetyl-1,3- beta-D-galactosaminylproteoglycan + UDP | cytosol | 2.4.1.175 | this:HZT40_01845 | -
ATP:N-acetyl-D-glucosamine 1-phosphotransferase | ATP + N-Acetyl-beta-D-glucosamine <-> 2-acetamido-2-deoxy-1-O-phosphonato-alpha-D-glucopyranose + ADP + H+ | cytosol | 2.7.1.162 | rva:Rvan_3095 | -
ATP:N-acetyl-D-hexosamine 1-phosphotransferase | N-Acetyl-D-hexosamine + ATP <-> 2-acetamido-2-deoxy-1-O-phosphonato-alpha-D-glucopyranose + ADP + H+ | cytosol | 2.7.1.162 | bbrj:B7017_1781 | -
Melibiose Galactohydrolase (Glc-A) | H2O + Melibiose <-> Galactose + ALPHA-D-GLUCOSE | cytosol | - | pgi:PG_0085 | -
B-Galactosidase | Galactose + D-Glucose -> LACT + H2O | cytosol | 3.2.1.108, 3.2.1.23 | alus:STSP2_02529 or pgi:PG_0665 or pgn:PGN_1045 | -
Atp:L-Selenomethione S-Adenosyltransferase | H2O + ATP + Selenomethionine <-> Se-Adenosylselenomethionine + Phosphate + PPi + H+ | cytosol | 2.5.1.6 | pgi:PG_1896 | -
diphosphate:D-fructose-6-phosphate 1-phosphotransferase | PPi + D-fructose-6-phosphate -> D-fructose-1,6-bisphosphate + ADP + Phosphate | cytosol | 2.7.1.90 | pgi:PG_0163 | -
CTP: 2-C-Methyl-D-erythritol 4-phosphate cytidylyltransferase | 4--cytidine5-diphospho-2-C-methyl-D-erythritol + PPi -> ADP + CTP + 2-C-methyl-D-erythritol4-phosphate | cytosol | 2.7.7.60 | pgn:PGN_0841 | -
CTP,CTP,ATP:tRNA cytidylyl,cytidylyl,adenylyltransferase | tRNA precursor + ATP + 2 CTP <-> tRNA with a 3' CCA end + 3 PPi | cytosol | 2.7.7.72 | xop:PXO_04446 or gfo:GFO_2283 | -
ATP:tRNA adenylyltransferase | tRNA with a 3' CC + ATP <-> PPi + H+ + tRNA with a 3' CCA end | cytosol | 2.7.7.72 | xop:PXO_04446 or gfo:GFO_2283 | -
CTP:tRNA cytidylyltransferase | CTP + tRNA precursor <-> tRNA with a 3' cytidine + PPi | cytosol | 2.7.7.72 | xop:PXO_04446 or gfo:GFO_2283 | -
CTP:tRNA cytidylyltransferase | CTP + tRNA with a 3' cytidine <-> tRNA with a 3' CC + PPi + H+ | cytosol | 2.7.7.72 | xop:PXO_04446 or gfo:GFO_2283 | -
RNA transcription | 0.5 CTP + 0.5 UTP + 2 ATP + 0.5 GTP + H2O -> RNA transcription + 2 ADP + 2 Phosphate + PPi | cytosol | - | - | -
Starch Synthase | ADPglucose <-> ADP + Amylose | cytosol | 2.4.1.21 | mca:MCA1432 or mvc:MSVAZ_0027 or pgi:PG_1834 | -
1,4-alpha-glucan branching enzyme / starch branching enzyme class II (SBE2-1) | 2 Amylose <-> Starch | cytosol | 2.4.1.18 | pgi:PG_1793 | -
[matodextrin has been excluded, C unbalanced]beta-amylase (BMY1) / 1,4-alpha-D-glucan maltohydrolase | Starch + H2O <-> Maltose | cytosol | 3.2.1.2 | hyh:D3Y59_02700 or pgi:PG_1683 or mtt:Ftrac_1978 | -
Alpha-Amylase, Amy3, Putative / 1,4-Alpha-D-Glucan Glucanohydrolase, Putative | Starch <-> Dextrin | cytosol | 3.2.1.1 | hyh:D3Y59_02700 or pgi:PG_1683 or mtt:Ftrac_1978 | -
ADP Glucose Pyrophosphorylase | 50 ATP + 50 Glucose-1-phosphate <-> 50 ADP + 50 PPi + Starch | cytosol | 2.7.7.27 | - | -
Purine-Nucleoside:Phosphate Ribosyltransferase | Purine + Ribose 1-phosphate -> Nebularine + Phosphate | cytosol | 2.4.2.1 | pgi:PG_0558 | -
R05511_c | cis-2-Chlorodienelactone + H2O -> 2-Chloromaleylacetate + ADP | cytosol | 3.1.1.45 | thc:TCCBUS3UF1_17280 | -
pectate lyase family protein | H2O -> 4-(4-Deoxy-alpha-D-gluc-4-enuronosyl)-D-galacturonate | cytosol | 4.2.2.2 | fcr:HYN56_06215 | -
3'(2'),5'-BISPHOSPHATE-NUCLEOTIDASE-RXN | Adenosine 3-5-bisphosphate + H2O -> Phosphate + AMP | cytosol | 3.1.3.7 | dat:HRM2_10850 or pgn:PGN_1187 | -
NADH:(quinone-acceptor) oxidoreductase | Vitamin K + NADH + H+ <-> Reduced Vitamin K + NAD | cytosol | 1.6.5.2 | dwd:DSCW_49790 or cvi:CV_0290 | -
Dolichyl-Diphosphooligosaccharide:Protein-L-Asparagine Oligopolysaccharidotransferase | Protein asparagine + Oligosaccharide-PP-Dol <-> Glycoprotein with the oligosaccharide chain attached by N-glycosyl linkage to protein L-asparagine + Dolichyl diphosphate | cytosol | 2.4.1.119, 2.4.99.18 | nvn:NVIE_025270 | -
GDP-mannose:D-Glc-beta-(1->4)-Glc-alpha-1-diphospho-ditrans,octacis-undecaprenol 3-alpha-mannosyltransferase | D-Glc-beta-(1->4)-Glc-alpha-1-diphospho-ditrans,octacis-undecaprenol + GDP-mannose <-> D-Man-alpha-(1->3)-D-Glc-beta-(1->4)-D-Glc-alpha-1-diphospho-ditrans,octacis-undecaprenol + GDP | cytosol | 2.4.1.252 | hmc:HYPMC_1765 | -
Udp Glucose Nad 6 Oxidoreductase | H2O + NAD + UDP-glucose -> NADH + 4 H+ + UDPglucuronate | cytosol | - | pgi:PG_1143 | -
Alpha-D-Glucuronate:N-Acetyl-Beta-D-Galactosaminyl-(1->4)-Beta-D-Glucuronosyl-Proteoglycan 3-Beta-Glucuronosyltransferase | N-Acetyl-beta-D-galactosaminyl-(1->4)-beta-D- glucuronosylproteoglycan + UDPglucuronate <-> beta-D-Glucuronosyl-(1->3)-N-acetyl-beta-D-galactosaminyl-(1->4)- beta-D-glucuronosylproteoglycan + UDP | cytosol | 2.4.1.226 | this:HZT40_01845 | -
UDP-N-acetyl-D-glucosamine:protein-O-beta-N-acetyl-D-glucosaminyl transferase | [Protein]-L-serine + UDP-N-acetylglucosamine <-> [Protein]-3-O-(N-acetyl-D-glucosaminyl)-L-serine + UDP | cytosol | 2.4.1.255 | mana:MAMMFC1_02625 | -
Cytochrome C Oxidase | O2 + 4 H+ + 4 Cytochrome c2+ <-> 2 H2O + 4 Cytochrome c3+ | cytosol | 1.7.2.1, 1.9.3.1 | hhy:Halhy_4875 | -
(3R)-3-Hydroxypalmitoyl-[acyl-carrier-protein] hydro-lyase | HMA <-> Tetradecenoyl-ACP + H2O | cytosol | - | - | -
Phosphatidic acid synthase (Ecoli) | Glycerol-3-phosphate + 0.04 Myristoyl-ACP + Octadecenoyl-ACP + 0.14 Hexadecenoyl-ACP + 0.72 Palmitoyl-ACP + 0.1 Tetradecenoyl-ACP <-> 1,2-diacyl-sn-glycerol 3-phosphate + 2 ACP | cytosol | - | - | -
acyl-ACP:1-acyl-sn-glycerol-3-phosphate 2-O-acyltransferase | Acyl-[acyl-carrier protein] + 1-Acyl-sn-glycerol 3-phosphate <-> ACP + 1,2-diacyl-sn-glycerol 3-phosphate | cytosol | 2.3.1.51 | pca:Pcar_0644 or pgi:PG_1249 | -
glycoprotein-phosphatidylinositol phosphatidohydrolase | H2O <-> 1,2-diacyl-sn-glycerol 3-phosphate | cytosol | 3.1.4.50 | - | -
1-tetradecanoyl-sn-glycerol 3-phosphate O-acyltransferase (n-C14:0) | 1-tetradecanoyl-sn-glycerol 3-phosphate + H+ + Myristoyl-ACP <-> 1,2-ditetradecanoyl-sn-glycerol 3-phosphate + ACP | cytosol | 2.3.1.51 | - | -
Fatty acid biosynthesis (n-C18:2) | 14 NADPH + 13 H+ + Acetoacetyl-ACP + 7 Malonyl-acyl-carrierprotein- <-> Octadecynoyl-ACP + 8 H2O + 14 NADP + 7 CO2 + 7 ACP | cytosol | - | - | -
fatty-acyl-ACP synthase (n-C16:1ACP), mitochondrial | 3 NADPH + O2 + 2 H+ + Myristoyl-ACP + Malonyl-acyl-carrierprotein- <-> Hexadecenoyl-ACP + 3 H2O + 3 NADP + CO2 + ACP | cytosol | - | - | -
acyl-ACP:sn-glycerol-3-phosphate 1-O-acyltransferase | Glycerol-3-phosphate + Acyl-[acyl-carrier protein] <-> 1-Acyl-sn-glycerol 3-phosphate + ACP | cytosol | 2.3.1.15 | - | -
rxn45209_c | ATP + ocdca + ACP <-> PPi + AMP | cytosol | - | - | -
glycerol-3-phosphate acyltransferase (C14:0) | Glycerol-3-phosphate + Myristoyl-ACP <-> ACP + 1-tetradecanoyl-sn-glycerol 3-phosphate | cytosol | 2.3.1.15 | - | -
rxn11310 | 15 NADPH + 15 H+ + 8 Malonyl-acyl-carrierprotein- + Acyl-[acyl-carrier protein] <-> Octadecenoyl-ACP + 8 H2O + 15 NADP + 8 CO2 + 8 ACP | cytosol | - | - | -
fatty-acyl-ACP hydrolase | H2O + Octadecynoyl-ACP <-> octadecadienoate (n-C18:2) + ACP | cytosol | - | - | -
Laurate-[Acyl-Carrier-Protein] Ligase | ATP + ddca + ACP <-> PPi + AMP + H+ + Dodecanoyl-ACP | cytosol | 6.2.1.20 | - | -
Butyryl [Acyl Carrier Protein] Malonyl [Acyl Carrier Protein] C Acyltransferase Decarboxylating | 18 H+ + 15 Butyryl-ACP + 4 Malonyl-acyl-carrierprotein- <-> 4 CO2 + 4 3-Oxohexanoyl-[acp] + 15 ACP | cytosol | - | - | -
phospholipase B (phosphatidylcholine), yeast-specific | H2O + 0.005 Lecithin <-> 0.05 ocdca + 0.06 ddca + 0.1 Myristic acid + 0.17 hexadecenoate + 0.24 octadecenoate + 0.09 octadecadienoate (n-C18:2) + 0.27 Palmitate + 0.5 Glycerophosphocholine + 0.02 Decanoate | cytosol | - | - | -
Lysophospholipase L1 (2-acylglycerophosphoglycerol, n-C18:0) (periplasm) | 1-Acyl-sn-glycero-3-phosphoglycerol octadecanoyl + H2O <-> Glycerophosphoglycerol + H+ + ocdca | cytosol | 3.1.1.5 | - | -
Phospholipase A2 (phosphatidylglycerol, n-C18:0) (periplasm) | Phosphatidylglycerol dioctadecanoyl + H2O <-> H+ + ocdca + 1-Acyl-sn-glycero-3-phosphoglycerol octadecanoyl | cytosol | 3.1.1.4 | - | -
Phospholipase A2 (phosphatidate, n-C14:0) (periplasm) | H2O + 1,2-ditetradecanoyl-sn-glycerol 3-phosphate <-> 2 H+ + Myristic acid + 1-tetradecanoyl-sn-glycerol 3-phosphate | cytosol | 3.1.1.4 | - | -
b-ketoacyl synthetase (n-C16:1) | 13 NADPH + Acetyl-CoA + 19 H+ + 7 Malonyl-CoA <-> 6 H2O + 13 NADP + 8 CoA + 7 CO2 + hexadecenoate | cytosol | - | - | -
b-ketoacyl synthetase (n-C18:1) | 15 NADPH + Acetyl-CoA + 22 H+ + 8 Malonyl-CoA <-> 7 H2O + 15 NADP + 9 CoA + 8 CO2 + octadecenoate | cytosol | - | - | -
Fatty acid oxidation (octadecenoate) | 8 H2O + ATP + 8 NAD + 9 CoA + 7 FAD + octadecenoate <-> 8 NADH + PPi + AMP + 9 Acetyl-CoA + 9 H+ + 7 FADH2 | cytosol | - | - | -
diacylglycerol kinase (n-C14:0) | 1,2-Diacyl-sn-glycerol ditetradecanoyl + ATP <-> ADP + 1,2-ditetradecanoyl-sn-glycerol 3-phosphate | cytosol | 2.7.1.107 | - | -
CDP-Diacylglycerol pyrophostatase (n-C14:0) | CDP-1,2-ditetradecanoylglycerol + H2O <-> CMP + H+ + 1,2-ditetradecanoyl-sn-glycerol 3-phosphate | cytosol | 3.6.1.26 | - | -
Phosphatidylglycerol synthase (n-C16:0) | CDP-1,2-dihexadecanoylglycerol + Glycerol-3-phosphate <-> Phosphatidylglycerophosphate dihexadecanoyl + CMP | cytosol | 2.7.8.5 | - | -
Lipid composition | 0.005 Phosphatidylglycerophosphate ditetradecanoyl + 0.005 Phosphatidylglycerophosphate dihexadecanoyl + 0.005 Phosphatidylglycerol dioctadecanoyl + 0.005 Diglucosyl-1,2 dipalmitoylglycerol + 0.005 Diglucosyl-1,2 dimyristoylglycerol + 0.005 Monoglucosyl-1,2 dipalmitoylglycerol + 0.005 Monoglucosyl-1,2 dimyristoylglycerol -> Lipid | cytosol | - | - | -
acyl-CoA:malonyl-CoA C-acyltransferase (decarboxylating, oxoacyl- | Dihydromonacolin L -> 11 NADPH + S-Adenosyl-L-methionine + Acetyl-CoA + 10 H+ + 8 Malonyl-CoA | cytosol | 2.3.1.161 | - | -
rxn03539 | 2 H2O + 2 ATP + 2 L-Glutamine + Hydrogenobyrinate <-> Hydrogenobyrinate diamide + 2 Phosphate | cytosol | 6.3.5.9 | - | -
DNA replication | dATP + 0.5 dCTP + TTP + 0.5 dGTP + 4 ATP + H2O -> DNA replication + 4 ADP + 4 Phosphate + PPi | cytosol | - | - | -
Aminotransferase | L-Tryptophan + 4-methylthio 2-oxobutyrate -> L-Methionine + p-hydroxyphenylpyruvate | cytosol | - | - | -
CDP diacylglycerol inositon 3-phosphatidyltransferase | L-Inositol + CDP-1,2-dihexadecanoylglycerol <-> 1-Phosphatidyl-myo-inositol + CMP + H+ | cytosol | - | - | -
phospholipase C | H2O + 1-Phosphatidyl-myo-inositol <-> H+ + Inositol 1-phosphate + 1,2-Diacyl-sn-glycerol dihexadecanoyl | cytosol | - | - | -
palmitoyl-UDP-glucosyltransferase (monoglucosyl) | 1,2-Diacyl-sn-glycerol dihexadecanoyl + UDP-glucose <-> Monoglucosyl-1,2 dipalmitoylglycerol + UDP | cytosol | - | - | -
palmitoyl-UDP-glucosyltransferase (diglucosyl) | UDP-glucose + Monoglucosyl-1,2 dipalmitoylglycerol <-> Diglucosyl-1,2 dipalmitoylglycerol + UDP | cytosol | - | - | -
rxn12071 | Cadaverine <-> Lupanine | cytosol | - | - | -
Phosphatidylglycerol synthase (n-C14:0) | Glycerol-3-phosphate + CDP-1,2-ditetradecanoylglycerol <-> Phosphatidylglycerophosphate ditetradecanoyl + CMP | cytosol | 2.7.8.5 | - | -
Glycerol Acylhydrolase | 16 Glycerol + 33 Fatty acid <-> 33 H+ + 19 Triglyceride | cytosol | - | - | -
Acyl-CoA:L-carnitine O-palmitoyltransferase | Glycerol + 3 Acyl-CoA <-> Triglyceride + 3 CoA | cytosol | 2.3.1.21 | - | -
Choline:oxygen 1-oxidoreductase | 2 Choline + O2 -> 2 Betaine aldehyde + 2 H2O | cytosol | 1.1.3.17 | - | -
Ferrochelatase, mitochondrial | Protoporphyrin <-> Heme | cytosol | - | - | -
rxn06477 | Cycloartenol <-> Zymosterol | cytosol | - | - | -
rxn03190 | 2 CO2 + Zymosterol -> 6 NADPH + 6 O2 + 6 H+ | cytosol | 1.1.1.170, 1.1.1.270, 1.14.13.72 | - | -
myristoyl-UDP-glucosyltransferase (monoglucosyl) | UDP-glucose + 1,2-Diacyl-sn-glycerol ditetradecanoyl <-> UDP + Monoglucosyl-1,2 dimyristoylglycerol | cytosol | - | - | -
myristoyl-UDP-glucosyltransferase (diglucosyl) | Monoglucosyl-1,2 dimyristoylglycerol + UDP-glucose <-> Diglucosyl-1,2 dimyristoylglycerol + UDP | cytosol | - | - | -
RXN-11040 | Selenide <-> Selenocysteine | cytosol | - | - | -
Sodium Pump | H2O [extracellular] + ATP [cytosol] + 2 K+ [extracellular] + 3 Na+ [extracellular] <-> ADP [cytosol] + Phosphate [cytosol] + H+ [cytosol] + 2 K+ [cytosol] + 3 Na+ [cytosol] | several | 3.6.3.9, 7.2.2.l | - | -
rxn41598_c | 40 H2O + 40 ATP + N2 + 12 Reduced-ferredoxins <-> 40 ADP + 40 Phosphate + 2 NH3 + 26 H+ + 3 H2 + 12 Oxidized-ferredoxins | cytosol | 1.18.6.2 | - | -
RXN-1161 | Nitrite + 6 Reduced-ferredoxins <-> H2O + NH3 + 6 Oxidized-ferredoxins | cytosol | 1.7.7.- | - | -
rxn45724_c | Pretyrosine + NAD(P)+ <-> CO2 + L-Tyrosine + NADH-P-OR-NOP | cytosol | 1.3.1.79 | - | -

Genes: pgi:PG_0347, dtr:RSDT_0942, pgi:PG_1954, tcb:TCARB_0883, dov:DSCO28_45740, pgi:PG_1992, cbs:COXBURSA331_A2124, pgi:PG_0876, cli:Clim_2373, phy:AJ81_04495, bpt:Bpet5001, ssdc:SSDC_01555, hyh:D3Y59_02700, pgi:PG_1683, mtt:Ftrac_1978, pgi:PG_1076, ctc:CTC_01387, fnu:FN1424, msj:MSSAC_2753, tjr:TherJR_1765, des:DSOUD_1479, arb:A9P82_06070, drm:Dred_1554, eho:A9798_14935, asm:MOUSESFB_0218, cno:NT01CX_2157, asb:RATSFB_0177, bcoa:BF29_895, roc:HF520_02550, pgi:PG_1048, btf:YBT020_26085, sde:Sde_2670, pgt:PGTDC60_0316, afla:FHG64_01435, pgi:PG_0504, alus:STSP2_02529, pgi:PG_0665, pgn:PGN_1045, asz:ASN_3690, nde:NIDE0411, bju:BJ6T_83700, noa:BKM31_10935, cad:Curi_c25190, pca:Pcar_0644, pgi:PG_1249, pgt:PGTDC60_1550, pgt:PGTDC60_0081, pbf:CFX0092_A0464, pgi:PG_1809, pgn:PGN_1753, pgi:PG_1813, pgi:PG_0429, bdc:DOE51_04470, dfc:DFI_08165, dsf:UWK_00711, pfm:Pyrfu_1690, lfb:C1X05_01270, pgi:PG_1300, ppsy:AOC04_12150, pgi:PG_1269, pgi:PG_0268, htu:Htur_2749, pgi:PG_2035, aqa:D1815_18535, cse:Cseg_2049, aqa:D1815_18870, aqd:D1816_13125, gaa:HX109_09855, pgi:PG_2046, psf:PSE_3210, pgi:PG_0500, pgi:PG_0316, pgi:PG_0802, pgi:PG_1253, rum:CK1_05510, pgi:PG_2187, pgn:PGN_0534, lhk:LHK_00957, sse:Ssed_3767, gbr:Gbro_1906, psuw:WQ53_08570, pbor:BSF38_00473, rhj:HZY79_12550, pgi:PG_2067, vei:Veis_0353, lagg:B0E33_10030, psil:PMA3_18105, this:HZT40_01845, rva:Rvan_3095, pgi:PG_0085, pgi:PG_1896, pgi:PG_0163, pgn:PGN_0841, mca:MCA1432, mvc:MSVAZ_0027, pgi:PG_1834, xop:PXO_04446, gfo:GFO_2283, pgi:PG_0558, thc:TCCBUS3UF1_17280, fcr:HYN56_06215, dat:HRM2_10850, pgn:PGN_1187, bbrj:B7017_1781, dwd:DSCW_49790, cvi:CV_0290, pfla:Pflav_073950, nvn:NVIE_025270, hmc:HYPMC_1765, sta:STHERM_c19760, pgi:PG_1143, mana:MAMMFC1_02625, hhy:Halhy_4875, pgi:PG_1793